ecModel_batch (SysBioChalmers/EnzymeConstrained_humanModels): Butanoate metabolism
Organism: Homo sapiens
28 reactions and 16 genes.

reaction | equation | compartment | EC | gene rule | PMID
HMR_1436No1: (No1) | acetoacetate [cytosol] + ATP [cytosol] + CoA [cytosol] + 6.3371e-05 prot_Q86V21 [extracellular] → acetoacetyl-CoA [cytosol] + AMP [cytosol] + PPi [cytosol] | several | - | AACS | -
HMR_1434No1: (No1) | acetoacetyl-CoA [cytosol] + CoA [cytosol] + 9.4162e-06 prot_Q9BWD1 [extracellular] → 2 acetyl-CoA [cytosol] | several | - | ACAT2 | -
HMR_1434_REVNo1: (reversible) (No1) | 2 acetyl-CoA [cytosol] + 3.0864e-07 prot_Q9BWD1 [extracellular] → acetoacetyl-CoA [cytosol] + CoA [cytosol] | several | - | ACAT2 | -
arm_HMR_3163: (arm) | butyryl-CoA + FAD → pmet_HMR_3163 | mitochondria | - | ACAD10 or ACADM or ACADS or ACAD8 or ACAD9 or ACADSB or ACAD11 | -
HMR_3163No1: (No1) | 2.8637e-08 prot_Q6JQN1 [extracellular] + pmet_HMR_3163 [mitochondria] → crotonyl-CoA [mitochondria] + FADH2 [mitochondria] | several | - | ACAD10 | -
HMR_7709_REV: (reversible) | crotonyl-CoA + H2O → (R)-3-hydroxybutanoyl-CoA | mitochondria | 4.2.1.55 | ECHDC2 | -
HMR_7709 | (R)-3-hydroxybutanoyl-CoA → crotonyl-CoA + H2O | mitochondria | 4.2.1.55 | ECHDC2 | -
HMR_3163No2: (No2) | 1.4468e-05 prot_P11310 [extracellular] + pmet_HMR_3163 [mitochondria] → crotonyl-CoA [mitochondria] + FADH2 [mitochondria] | several | - | ACADM | -
HMR_3163No3: (No3) | 1.3355e-05 prot_P16219 [extracellular] + pmet_HMR_3163 [mitochondria] → crotonyl-CoA [mitochondria] + FADH2 [mitochondria] | several | - | ACADS | -
HMR_3163No4: (No4) | 2.8637e-08 prot_Q9UKU7 [extracellular] + pmet_HMR_3163 [mitochondria] → crotonyl-CoA [mitochondria] + FADH2 [mitochondria] | several | - | ACAD8 | -
HMR_3163No5: (No5) | 2.8637e-08 prot_Q9H845 [extracellular] + pmet_HMR_3163 [mitochondria] → crotonyl-CoA [mitochondria] + FADH2 [mitochondria] | several | - | ACAD9 | -
HMR_3163No6: (No6) | 1.3355e-05 prot_P45954 [extracellular] + pmet_HMR_3163 [mitochondria] → crotonyl-CoA [mitochondria] + FADH2 [mitochondria] | several | - | ACADSB | -
HMR_3163No7: (No7) | 2.8637e-08 prot_Q709F0 [extracellular] + pmet_HMR_3163 [mitochondria] → crotonyl-CoA [mitochondria] + FADH2 [mitochondria] | several | - | ACAD11 | -
HMR_4604No1: (No1) | acetoacetyl-CoA [peroxisome] + acetyl-CoA [peroxisome] + H2O [peroxisome] + 0.0066613 prot_Q01581 [extracellular] → CoA [peroxisome] + H+ [peroxisome] + HMG-CoA [peroxisome] | several | - | HMGCS1 | -
arm_HMR_4461: (arm) | (R)-3-hydroxybutanoate + NAD+ → pmet_HMR_4461 | mitochondria | - | BDH1 or BDH2 | -
HMR_4461No1: (No1) | pmet_HMR_4461 [mitochondria] + 2.01e-07 prot_Q02338 [extracellular] → acetoacetate [mitochondria] + H+ [mitochondria] + NADH [mitochondria] | several | - | BDH1 | -
arm_HMR_4461_REV: (reversible) (arm) | acetoacetate + H+ + NADH → pmet_HMR_4461_REV | mitochondria | - | BDH1 or BDH2 | -
HMR_4461_REVNo1: (reversible) (No1) | 3.7538e-07 prot_Q02338 [extracellular] + pmet_HMR_4461_REV [mitochondria] → (R)-3-hydroxybutanoate [mitochondria] + NAD+ [mitochondria] | several | - | BDH1 | -
HMR_4461_REVNo2: (reversible) (No2) | 3.7538e-07 prot_Q9BUT1 [extracellular] + pmet_HMR_4461_REV [mitochondria] → (R)-3-hydroxybutanoate [mitochondria] + NAD+ [mitochondria] | several | - | BDH2 | -
HMR_4461No2: (No2) | 2.01e-07 prot_Q9BUT1 [extracellular] + pmet_HMR_4461 [mitochondria] → acetoacetate [mitochondria] + H+ [mitochondria] + NADH [mitochondria] | several | - | BDH2 | -
arm_HMR_5351: (arm) | 2-hydroxybutyrate + NAD+ → pmet_HMR_5351 | cytosol | - | LDHB or UEVLD or LDHC | -
HMR_5351No1: (No1) | 4.6296e-06 prot_P07195 [extracellular] + pmet_HMR_5351 [cytosol] → 2-oxobutyrate [cytosol] + H+ [cytosol] + NADH [cytosol] | several | - | LDHB | -
arm_HMR_5351_REV: (reversible) (arm) | 2-oxobutyrate + H+ + NADH → pmet_HMR_5351_REV | cytosol | - | LDHB or UEVLD or LDHC | -
HMR_5351_REVNo1: (reversible) (No1) | 1.0415e-06 prot_P07195 [extracellular] + pmet_HMR_5351_REV [cytosol] → 2-hydroxybutyrate [cytosol] + NAD+ [cytosol] | several | - | LDHB | -
HMR_5351_REVNo2: (reversible) (No2) | 1.0415e-06 prot_Q8IX04 [extracellular] + pmet_HMR_5351_REV [cytosol] → 2-hydroxybutyrate [cytosol] + NAD+ [cytosol] | several | - | UEVLD | -
HMR_5351_REVNo3: (reversible) (No3) | 1.0415e-06 prot_P07864 [extracellular] + pmet_HMR_5351_REV [cytosol] → 2-hydroxybutyrate [cytosol] + NAD+ [cytosol] | several | - | LDHC | -
HMR_5351No2: (No2) | 4.6296e-06 prot_Q8IX04 [extracellular] + pmet_HMR_5351 [cytosol] → 2-oxobutyrate [cytosol] + H+ [cytosol] + NADH [cytosol] | several | - | UEVLD | -
HMR_5351No3: (No3) | 4.6296e-06 prot_P07864 [extracellular] + pmet_HMR_5351 [cytosol] → 2-oxobutyrate [cytosol] + H+ [cytosol] + NADH [cytosol] | several | - | LDHC | -